# Cardiolipin Biosynthesis CL(14:0/a-17:0/a-17:0/22:0) (SMP0202805, PW204498)

Organism: Homo sapiens
Category: Metabolite Pathway / Metabolic

## Summary
Cardiolipin (CL) is an important component of the inner mitochondrial membrane where it constitutes about 20% of the total lipid composition. It is essential for the optimal function of numerous enzymes that are involved in mitochondrial energy metabolism (Wikipedia). Cardiolipin biosynthesis occurs mainly in the mitochondria, but there also exists an alternative synthesis route for CDP-diacylglycerol that takes place in the endoplasmic reticulum. This second route may supplement this pathway. All membrane-localized enzymes are coloured dark green in the image. First, dihydroxyacetone phosphate (or glycerone phosphate) from glycolysis is used by the cytosolic enzyme glycerol-3-phosphate dehydrogenase [NAD(+)] to synthesize sn-glycerol 3-phosphate. Second, the mitochondrial outer membrane enzyme glycerol-3-phosphate acyltransferase esterifies an acyl-group to the sn-1 position of sn-glycerol 3-phosphate to form 1-acyl-sn-glycerol 3-phosphate (lysophosphatidic acid or LPA). Third, the enzyme 1-acyl-sn-glycerol-3-phosphate acyltransferase converts LPA into phosphatidic acid (PA or 1,2-diacyl-sn-glycerol 3-phosphate) by esterifying an acyl-group to the sn-2 position of the glycerol backbone. PA is then transferred to the inner mitochondrial membrane to continue cardiolipin synthesis. Fourth, magnesium-dependent phosphatidate cytidylyltransferase catalyzes the conversion of PA into CDP-diacylglycerol. Fifth, CDP-diacylglycerol--glycerol-3-phosphate 3-phosphatidyltransferase synthesizes phosphatidylglycerophosphate (PGP). Sixth, phosphatidylglycerophosphatase and protein-tyrosine phosphatase dephosphorylates PGP to form phosphatidylglycerol (PG). Last, cardiolipin synthase catalyzes the synthesis of cardiolipin by transferring a phosphatidyl group from a second CDP-diacylglycerol to PG. It requires a divalent metal cation cofactor.

## References
PMID 16678169, PMID 21173190, PMID 22409430, PMID 18238778, PMID 16460752, PMID 24549054, PMID 7772607, PMID 14702039, PMID 17974005